Pantothenate and CoA biosynthesis - Escherichia coli O18:K1:H7 UTI89 (UPEC)
KEGG pathway eci00770
Organism: Escherichia coli O18:K1:H7 UTI89 (UPEC) (Prokaryotes > Bacteria > Enterobacteria > Escherichia)
Genes are placed on KEGG's reference pathway by orthology. The organism may not use every step.
Class: Metabolism > Metabolism of cofactors and vitamins

Pantothenate biosynthesis, valine/L-aspartate => pantothenate (module M00119, complete in this genome):
1. L-Valine <=> 3-Methyl-2-oxobutanoic acid. L-Valine + 2-Oxoglutarate <=> 3-Methyl-2-oxobutanoic acid + L-Glutamate (R01214, EC 2.6.1.42). Catalysed by branched-chain amino acid aminotransferase: ilvE (UTI89_C4326).
2. 3-Methyl-2-oxobutanoic acid => 2-Dehydropantoate. 5,10-Methylenetetrahydrofolate + 3-Methyl-2-oxobutanoic acid + H2O <=> Tetrahydrofolate + 2-Dehydropantoate (R01226, EC 2.1.2.11). Catalysed by 3-methyl-2-oxobutanoate hydroxymethyltransferase: panB (UTI89_C0148).
3. 2-Dehydropantoate <=> (R)-Pantoate. (R)-Pantoate + NADP+ <=> 2-Dehydropantoate + NADPH + H+ (R02472, EC 1.1.1.169). Catalysed by 2-dehydropantoate 2-reductase: apbA (UTI89_C0448).
4. New starting compound: L-Aspartate => beta-Alanine. L-Aspartate <=> beta-Alanine + CO2 (R00489, EC 4.1.1.11). Catalysed by aspartate 1-decarboxylase: panD (UTI89_C0144).
5. (R)-Pantoate + beta-Alanine => Pantothenate. ATP + (R)-Pantoate + beta-Alanine <=> AMP + Diphosphate + Pantothenate (R02473, EC 6.3.2.1). Catalysed by pantoate--beta-alanine ligase: panC (UTI89_C0147).

Coenzyme A biosynthesis, pantothenate => CoA (module M00120, complete in this genome):
1. Pantothenate => D-4'-Phosphopantothenate. ATP + Pantothenate <=> ADP + D-4'-Phosphopantothenate (R03018, EC 2.7.1.33). Catalysed by type I pantothenate kinase: coaA (UTI89_C3802).
2. D-4'-Phosphopantothenate => (R)-4'-Phosphopantothenoyl-L-cysteine. CTP + D-4'-Phosphopantothenate + L-Cysteine <=> CMP + Diphosphate + (R)-4'-Phosphopantothenoyl-L-cysteine (R04231, EC 6.3.2.5). Catalysed by phosphopantothenoylcysteine decarboxylase / phosphopantothenate---cysteine ligase: dfp (UTI89_C4183).
3. (R)-4'-Phosphopantothenoyl-L-cysteine => Pantetheine 4'-phosphate. (R)-4'-Phosphopantothenoyl-L-cysteine <=> Pantetheine 4'-phosphate + CO2 (R03269, EC 4.1.1.36). Catalysed by phosphopantothenoylcysteine decarboxylase / phosphopantothenate---cysteine ligase: dfp.
4. Pantetheine 4'-phosphate <=> Dephospho-CoA. ATP + Pantetheine 4'-phosphate <=> Diphosphate + Dephospho-CoA (R03035, EC 2.7.7.3). Catalysed by pantetheine-phosphate adenylyltransferase: kdtB (UTI89_C4177).
5. Dephospho-CoA => CoA. ATP + Dephospho-CoA <=> ADP + CoA (R00130, EC 2.7.1.24). Catalysed by dephospho-CoA kinase: coaE (UTI89_C0111).

Further reactions:
- Pantetheine 4'-phosphate <=> Dephospho-CoA. Dephospho-CoA + H2O <=> Pantetheine 4'-phosphate + AMP (R03036, EC 3.6.1.9). Catalysed by nucleoside triphosphate diphosphatase: mazG (UTI89_C3150).
- CoA + Apo-[acyl-carrier protein] => Acyl-carrier protein + Adenosine 3',5'-bisphosphate. CoA + Apo-[acyl-carrier protein] <=> Adenosine 3',5'-bisphosphate + Acyl-carrier protein (R01625, EC 2.7.8.7, 2.7.8.-). Catalysed by holo-[acyl-carrier protein] synthase: acpS (UTI89_C2884); enterobactin synthetase component D / holo-[acyl-carrier protein] synthase: entD (UTI89_C0583); 4'-phosphopantetheinyl transferase: UTI89_C2223, acpT (UTI89_C3991).
- Acyl-carrier protein => Pantetheine 4'-phosphate + Apo-[acyl-carrier protein]. Acyl-carrier protein + H2O <=> Pantetheine 4'-phosphate + Apo-[acyl-carrier protein] (R01623, EC 3.1.4.14). Catalysed by acyl carrier protein phosphodiesterase: yajB (UTI89_C0426).
- Pyruvate => (S)-2-Acetolactate. (S)-2-Acetolactate + CO2 <=> 2 Pyruvate (R00226, EC 2.2.1.6). Catalysed by acetolactate synthase I/II/III large subunit: ilvI (UTI89_C0085), ilvB (UTI89_C4227), ilvG (UTI89_C4324); acetolactate synthase I/III small subunit: ilvH (UTI89_C0086), ilvN (UTI89_C4226); acetolactate synthase II small subunit: ilvM (UTI89_C4325).
- (S)-2-Acetolactate => (R)-2,3-Dihydroxy-3-methylbutanoate. (R)-2,3-Dihydroxy-3-methylbutanoate + NADP+ <=> (S)-2-Acetolactate + NADPH + H+ (R04439, EC 1.1.1.86). Catalysed by ketol-acid reductoisomerase: ilvC (UTI89_C4330).
- (R)-2,3-Dihydroxy-3-methylbutanoate => 3-Methyl-2-oxobutanoic acid. (R)-2,3-Dihydroxy-3-methylbutanoate <=> 3-Methyl-2-oxobutanoic acid + H2O (R04441, EC 4.2.1.9). Catalysed by dihydroxy-acid dehydratase: ilvD (UTI89_C4327).
- 5,6-Dihydrouracil <=> Uracil. 5,6-Dihydrouracil + NAD+ <=> Uracil + NADH + H+ (R00977, EC 1.3.1.1). Catalysed by dihydropyrimidine dehydrogenase (NAD+) subunit PreT: yeiT (UTI89_C2419); dihydropyrimidine dehydrogenase (NAD+) subunit PreA: yeiA (UTI89_C2420).
- 5,6-Dihydrouracil => 3-Ureidopropionate. 5,6-Dihydrouracil + H2O <=> 3-Ureidopropionate (R02269, EC 3.5.2.2). Catalysed by dihydropyrimidinase: ygeZ (UTI89_C3258).
- Pantetheine => Pantetheine 4'-phosphate. ATP + Pantetheine <=> ADP + Pantetheine 4'-phosphate (R02971, EC 2.7.1.33). Catalysed by type I pantothenate kinase: coaA.
- N-((R)-Pantothenoyl)-L-cysteine => (R)-4'-Phosphopantothenoyl-L-cysteine. ATP + N-((R)-Pantothenoyl)-L-cysteine <=> ADP + (R)-4'-Phosphopantothenoyl-L-cysteine (R04391, EC 2.7.1.33). Catalysed by type I pantothenate kinase: coaA.

Other genes on the map:
- /: holo-[acyl-carrier protein] synthase [EC:6.3.2.14 2.7.8.7]

Modules complete in this genome:
- Valine/isoleucine biosynthesis, pyruvate => valine / 2-oxobutanoate => isoleucine (M00019)
- Pantothenate biosynthesis, valine/L-aspartate => pantothenate (M00119)
- Coenzyme A biosynthesis, pantothenate => CoA (M00120)
